Transport, extracellular in an organism that the file does not name
Subsystem of Lreuteri_530 (Lactobacillus_reuteri_MM41A_GEM), a genome-scale metabolic model of an organism that the file does not name. It holds 24 reactions and 11 genes.
The model file names no subsystems; reactions are grouped by the subsystem or pathway that their identifiers have in BiGG, VMH, KEGG or MetaCyc, so a group may be only a fragment of its pathway.

1. Cobalt transport via ABC system
   ATP [cytosol] + Co2+ [extracellular space] + H2O [cytosol] → ADP [cytosol] + Co2+ [cytosol] + H+ [cytosol] + Phosphate [cytosol]
   Genes: RLRE00273 [LAR_RS09065] or RLRE00275 [LAR_RS09055] or RLRE01651 [LAR_RS07790] or RLRE01650 [LAR_RS07785] or RLRE00274 [LAR_RS09060] or RLRE01649 [LAR_RS07780]

2. L-glutamate transport in/out via proton symporter
   L-Glutamate [extracellular space] + H+ [extracellular space] ⇌ L-Glutamate [cytosol] + H+ [cytosol]
   Genes: RLRE01257 [LAR_RS09380]

3. Biotin uptake
   Biotin [extracellular space] + H+ [extracellular space] → Biotin [cytosol] + H+ [cytosol]
   Genes: unknown gene

4. D-lactate transport via proton symport
   2 H+ [extracellular space] + D-Lactate [extracellular space] ⇌ 2 H+ [cytosol] + D-Lactate [cytosol]
   Genes: unknown gene

5. Glycoaldehydye reversible transport
   Glycolaldehyde [extracellular space] ⇌ Glycolaldehyde [cytosol]
   Genes: unknown gene
   MetaNetX MNXR100061

6. L-aspartate transport in via proton symport
   L-Aspartate [extracellular space] + H+ [extracellular space] ⇌ L-Aspartate [cytosol] + H+ [cytosol]
   Genes: unknown gene

7. (R,R)-butanediol transport in/out via diffusion reversible
   (R,R)-2,3-Butanediol [cytosol] ⇌ (R,R)-2,3-Butanediol [extracellular space]
   Genes: unknown gene

8. thymidine transport in via proton symport, reversible
   H+ [extracellular space] + Thymidine [extracellular space] ⇌ H+ [cytosol] + Thymidine [cytosol]
   Genes: unknown gene

9. pyruvate reversible transport via proton symport
   H+ [extracellular space] + Pyruvate [extracellular space] ⇌ H+ [cytosol] + Pyruvate [cytosol]
   Genes: unknown gene
   MetaNetX MNXR103385

10. adenine transport via proton symport (reversible)
   Adenine [extracellular space] + H+ [extracellular space] ⇌ Adenine [cytosol] + H+ [cytosol]
   Genes: unknown gene
   Rhea 28719, 28720; MetaNetX MNXR95446

11. CO2 transport out via diffusion
   CO2 [extracellular space] ⇌ CO2 [cytosol]
   Genes: unknown gene
   MetaNetX MNXR96810

12. L-isoleucine transport in via proton symport
   H+ [extracellular space] + L-Isoleucine [extracellular space] → H+ [cytosol] + L-Isoleucine [cytosol]
   Genes: RLRE00300 [LAR_RS08930]

13. formate transport via diffusion
   Formate [extracellular space] ⇌ Formate [cytosol]
   Genes: unknown gene

14. guanine transport in via proton symport
   Guanine [extracellular space] + H+ [extracellular space] → Guanine [cytosol] + H+ [cytosol]
   Genes: unknown gene

15. Nicotinic acid uptake
   Nicotinate [extracellular space] → Nicotinate [cytosol]
   Genes: unknown gene

16. L-arginine transport in via proton symport
   L-Arginine [extracellular space] + H+ [extracellular space] → L-Arginine [cytosol] + H+ [cytosol]
   Genes: RLRE00773 [LAR_RS02395]

17. acetaldehyde reversible transport
   Acetaldehyde [extracellular space] ⇌ Acetaldehyde [cytosol]
   Genes: unknown gene
   MetaNetX MNXR95212

18. L-fucose transport via proton symport
   L-Fucose [extracellular space] + H+ [extracellular space] ⇌ L-Fucose [cytosol] + H+ [cytosol]
   Genes: RLRE01554 [LAR_RS02160]

19. Pantothenate reversible transport via proton symport
   H+ [extracellular space] + (R)-Pantothenate [extracellular space] ⇌ H+ [cytosol] + (R)-Pantothenate [cytosol]
   Genes: unknown gene
   MetaNetX MNXR103053

20. L-lactate reversible transport via proton symport
   2 H+ [extracellular space] + L-Lactate [extracellular space] ⇌ 2 H+ [cytosol] + L-Lactate [cytosol]
   Genes: unknown gene

21. hypoxanthine transport in via proton symport
   H+ [extracellular space] + Hypoxanthine [extracellular space] → H+ [cytosol] + Hypoxanthine [cytosol]
   Genes: unknown gene

22. 3-hydroxypropanoate transport via diffusion
   3-Hydroxypropanoate [cytosol] ⇌ 3-Hydroxypropanoate [extracellular space]

23. Succinate transport via proton symport
   H+ [extracellular space] + Succinate [extracellular space] ⇌ H+ [cytosol] + Succinate [cytosol]
   MetaNetX MNXR104622

24. trehalose transport in/out via proton symport
   H+ [extracellular space] + Trehalose [extracellular space] ⇌ H+ [cytosol] + Trehalose [cytosol]
   Genes: LAR_RS00275